Entner-Doudoroff pathway I in Lachnospiraceae bacterium
Subsystem of Generated by homology with MetaCyc database (JunGeng/Microbiota-D3), a genome-scale metabolic model of Lachnospiraceae bacterium. It holds 6 reactions and 7 genes.

- 2-phospho-D-glycerate <=> 3-phospho-D-glycerate in the system. 2,3-bisphosphoglycerate-dependent phosphoglycerate mutase (EC 5.4.2.11), encoded by WP_009250998.1.
- ATP + 3-phospho-D-glycerate <=> ADP + 3-phospho-D-glyceroyl-phosphate in the system. phosphoglycerate kinase;3-phosphoglycerate kinase (EC 2.7.2.3), encoded by WP_009252972.1.
- D-glyceraldehyde 3-phosphate + NAD+ + phosphate <=> 3-phospho-D-glyceroyl-phosphate + NADH + H+ in the system. glyceraldehyde-3-phosphate dehydrogenase;NAD-dependent glyceraldehyde-3-phosphate dehydrogenase;NAD+-dependent glyceraldehyde-3-phosphate dehydrogenase;glyceraldehyde 3-phosphate dehydrogenase (EC 1.2.1.12), encoded by WP_009252973.1.
- D-glucose-6-phosphate + NADP+ => 6-phospho D-glucono-1,5-lactone + NADPH + H+ in the system. glucose-6-phosphate dehydrogenase;glucose-6-phosphate 1-dehydrogenase;NADP+-dependent glucose-6-phosphate dehydrogenase (EC 1.1.1.49), encoded by WP_009255707.1.
- 2-phospho-D-glycerate <=> phosphoenolpyruvate + H2O in the system. enolase;phosphoglycerate enolase;phosphopyruvate hydratase (EC 4.2.1.11), encoded by WP_009251089.1 or WP_009252897.1.
- ADP + phosphoenolpyruvate + H+ => ATP + pyruvate in the system. pyruvate kinase (EC 2.7.1.40), encoded by WP_009254865.1.

Genes: WP_009250998.1, WP_009255707.1, WP_009252973.1, WP_009251089.1, WP_009252897.1, WP_009252972.1, WP_009254865.1